RNA degradation - Sporosarcina sp. FA9
KEGG pathway spoq03018
Organism: Sporosarcina sp. FA9 (Prokaryotes > Bacteria > Bacilli > Sporosarcina)
The steps and any description are KEGG's general ones. This genome's genes are matched to them by orthology.
Only part of this genome's gene assignments is listed here.
Class: Genetic Information Processing > Folding, sorting and degradation

The correct processing, quality control and turnover of cellular RNA molecules are critical to many aspects in the expression of genetic information. In eukaryotes, two major pathways of mRNA decay exist and both pathways are initiated by poly(A) shortening of the mRNA. In the 5' to 3' pathway, this is followed by decapping which then permits the 5' to 3' exonucleolytic degradation of transcripts. In the 3' to 5' pathway, the exosome, a large multisubunit complex, plays a key role. The exosome exists in archaeal cells, too. In bacteria, endoribonuclease E, a key enzyme involved in RNA decay and processing, organizes a protein complex called degradosome. RNase E or R interacts with the phosphate-dependent exoribonuclease polynucleotide phosphorylase, DEAD-box helicases, and additional factors in the RNA-degrading complex.

Genes:
- rho (ACP8HH_01660): transcription termination factor Rho [K03628]
- groL (ACP8HH_16695): chaperonin GroEL [K04077; EC 5.6.1.7]
